Methanobacterium_formicicum_DSM_3637 (FreilichLab/Supplementary_methanogenesis): Peptidoglycan biosynthesis
Organism: Methanobacterium formicicum DSM 3637
3 reactions and 3 genes.
The model file names no subsystems; reactions are grouped by the subsystem or pathway that their identifiers have in BiGG, VMH, KEGG or MetaCyc, so a group may be only a fragment of its pathway.

- ATP + Undecaprenyl-diphospho-N-acetylmuramoyl-(N-acetylglucosamine)-L-alanyl-gamma-D-glutamyl-L-lysyl-D-alanyl-D-alanine + NH3 => Phosphate + H+ + Undecaprenyl-diphospho-N-acetylmuramoyl-(N-acetylglucosamine)-L-alanyl-D-isoglutaminyl-L-lysyl-D-alanyl-D-alanine + ADP in the cytosol. Undecaprenyl-diphospho-N-acetylmuramoyl-(N-acetylglucosamine)- (EC 6.3.5.-), encoded by MMP1206.
- Undecaprenylphosphate + UDP-N-acetylmuramoyl-L-alanyl-D-glutamyl-6-carboxy-L-lysyl-D-alanyl- D-alanine => Undecaprenyl-diphospho-N-acetylmuramoyl-L-alanyl-D-glutamyl-meso-2-6-diaminopimeloyl-D-alanyl-D-alanine + UMP in the cytosol. UDPMurAc(oyl-L-Ala-D-gamma-Glu-L-Lys-D-Ala-D-Ala):undecaprenyl- (EC 2.7.8.13), encoded by MMP1423.
- UDP-N-acetylglucosamine + Undecaprenyl-diphospho-N-acetylmuramoyl-L-alanyl-D-glutamyl-meso-2-6-diaminopimeloyl-D-alanyl-D-alanine => Undecaprenyl-diphospho-N-acetylmuramoyl--N-acetylglucosamine-L-ala-D-glu-meso-2-6-diaminopimeloyl-D-ala-D-ala + UDP in the cytosol. UDP-N-acetylglucosamine-N-acetylmuramyl-(pentapeptide)pyrophosphoryl-undecaprenol N-acetylglucosamine transferase (EC 2.4.1.227), encoded by MMP0403.

Genes: MMP1206, MMP0403, MMP1423